De Novo Triacylglycerol Biosynthesis TG(20:4(5Z,8Z,11Z,14Z)/22:5(7Z,10Z,13Z,16Z,19Z)/18:3(9Z,12Z,15Z)) (SMP0024959, PW025834)

Organism: Homo sapiens
Category: Metabolic

Description:
A triglyceride (TG, triacylglycerol, TAG, or triacylglyceride) is an ester derived from glycerol and three fatty acids. Triglycerides are the main constituents of body fat in humans and other animals, as well as vegetable fat. They are also present in the blood to enable the bidirectional transference of adipose fat and blood glucose from the liver, and are a major component of human skin oils. (Wikipedia) De novo biosynthesis of triglycerides is also known as the phosphatidic acid pathway, and it is mainly associated with the liver and adipose tissue. All membrane-localized enzymes are coloured dark green in the image. First, dihydroxyacetone phosphate (or glycerone phosphate) from glycolysis is used by the cytosolic enzyme glycerol-3-phosphate dehydrogenase [NAD(+)] to synthesize sn-glycerol 3-phosphate. Second, the mitochondrial outer membrane enzyme glycerol-3-phosphate acyltransferase esterifies an acyl-group to the sn-1 position of sn-glycerol 3-phosphate to form 1-acyl-sn-glycerol 3-phosphate (lysophosphatidic acid or LPA). The next three steps are localized to the endoplasmic reticulum membrane. The enzyme 1-acyl-sn-glycerol-3-phosphate acyltransferase converts LPA into phosphatidic acid (1,2-diacyl-sn-glycerol 3-phosphate) by esterifying an acyl-group to the sn-2 position of the glycerol backbone. Next, magnesium-dependent phosphatidate phosphatase catalyzes the conversion of phosphatidic acid into diacylglycerol. Last, the enzyme diacylglycerol O-acyltransferase synthesizes triacylglycerol from diacylglycerol and a fatty acyl-CoA.

Reactions:
1. NADH + Dihydroxyacetone phosphate + Hydrogen Ion => NAD + Glycerol 3-phosphate; catalyst: Glycerol-3-phosphate dehydrogenase [NAD(+)], cytoplasmic (GPD1)
2. Arachidonyl-CoA + Glycerol 3-phosphate => Coenzyme A + LPA(20:4(5Z,8Z,11Z,14Z)/0:0); catalyst: Glycerol-3-phosphate acyltransferase 1, mitochondrial (GPAM)
3. Clupanodonoyl-CoA + LPA(20:4(5Z,8Z,11Z,14Z)/0:0) => Coenzyme A + PA(20:4(5Z,8Z,11Z,14Z)/22:5(7Z,10Z,13Z,16Z,19Z)); catalyst: 1-acyl-sn-glycerol-3-phosphate acyltransferase alpha (AGPAT1)
4. Water + PA(20:4(5Z,8Z,11Z,14Z)/22:5(7Z,10Z,13Z,16Z,19Z)) => DG(20:4(5Z,8Z,11Z,14Z)/22:5(7Z,10Z,13Z,16Z,19Z)/0:0) + Phosphate; catalyst: Phosphatidate phosphatase LPIN1 (LPIN1)
5. DG(20:4(5Z,8Z,11Z,14Z)/22:5(7Z,10Z,13Z,16Z,19Z)/0:0) + alpha-Linolenoyl-CoA => Coenzyme A + TG(20:4(5Z,8Z,11Z,14Z)/22:5(7Z,10Z,13Z,16Z,19Z)/18:3(9Z,12Z,15Z)); catalyst: Diacylglycerol O-acyltransferase 1 (DGAT1)

Linked pathways:
Glycolysis via Dihydroxyacetone phosphate

Proteins:
Glycerol-3-phosphate acyltransferase 1, mitochondrial (GPAM, Q9HCL2); Glycerol-3-phosphate dehydrogenase [NAD(+)], cytoplasmic (GPD1, P21695); 1-acyl-sn-glycerol-3-phosphate acyltransferase alpha (AGPAT1, Q99943); Diacylglycerol O-acyltransferase 1 (DGAT1, O75907); Phosphatidate phosphatase LPIN1 (LPIN1, Q14693)

Metabolites:
Arachidonyl-CoA; Clupanodonoyl-CoA; Coenzyme A; DG(20:4(5Z,8Z,11Z,14Z)/22:5(7Z,10Z,13Z,16Z,19Z)/0:0); Dihydroxyacetone phosphate; Glycerol 3-phosphate; Hydrogen Ion; LPA(20:4(5Z,8Z,11Z,14Z)/0:0); NAD; NADH; PA(20:4(5Z,8Z,11Z,14Z)/22:5(7Z,10Z,13Z,16Z,19Z)); Phosphate; TG(20:4(5Z,8Z,11Z,14Z)/22:5(7Z,10Z,13Z,16Z,19Z)/18:3(9Z,12Z,15Z)); Water; alpha-Linolenoyl-CoA

References:
PMID 18238778, PMID 21873652, PMID 16214399, PMID 8944226, PMID 24549054, PMID 7772607, PMID 14702039, PMID 17974005